One subsystem of No description (dengxiao01/model_contorl), a genome-scale metabolic model of Helicobacter pylori 26695: 9 reactions and 8 genes.
The model file names no subsystems; reactions are grouped by the subsystem or pathway that their identifiers have in BiGG, VMH, KEGG or MetaCyc, so a group may be only a fragment of its pathway.

1. mnxr100288, EC 5.1.1.3
   D-glutamate <=> L-glutamate  (generic compartment 1)
   Genes: murI;glr;HP_0549
   Rhea 12813, 12814; KEGG R00260; MetaNetX MNXR100288

2. mnxr144996, EC 2.6.1.16
   alpha-D-glucosamine 6-phosphate + L-glutamate <=> beta-D-fructose 6-phosphate + L-glutamine  (generic compartment 1)
   Genes: glmS;HP_1532
   Rhea 13237, 13238; KEGG R00768; MetaNetX MNXR144996

3. mnxr152000, EC 6.3.2.8
   L-alanine + UDP-N-acetyl-alpha-D-muramate + ATP <=> H(+) + ADP + UDP-N-acetyl-alpha-D-muramoyl-L-alanine + phosphate  (generic compartment 1)
   Genes: murC;HP_0623
   Rhea 23372, 23373; KEGG R03193; MetaNetX MNXR152000

4. mnxr152004, EC 1.1.1.158, 1.3.1.98
   UDP-N-acetyl-alpha-D-muramate + NADP(+) <=> H(+) + UDP-N-acetyl-3-O-(1-carboxyvinyl)-alpha-D-glucosamine + NADPH  (generic compartment 1)
   Genes: murB;HP_1418
   Rhea 12248, 12249; KEGG R03192; MetaNetX MNXR152004

5. mnxr146653, EC 2.5.1.7
   UDP-N-acetyl-alpha-D-glucosamine + phosphoenolpyruvate <=> UDP-N-acetyl-3-O-(1-carboxyvinyl)-alpha-D-glucosamine + phosphate  (generic compartment 1)
   Genes: murA;murZ;HP_0648
   Rhea 18681, 18682; KEGG R00660; MetaNetX MNXR146653

6. mnxr188639, EC 5.4.2.10
   alpha-D-glucosamine 6-phosphate <=> alpha-D-glucosamine 1-phosphate  (generic compartment 1)
   Genes: glmM;ureC;HP_0075
   Rhea 23424, 23425; KEGG R02060; MetaNetX MNXR188639

7. mnxr109490, EC 2.3.1.157, 2.3.1.4
   acetyl-CoA + alpha-D-glucosamine 1-phosphate <=> N-acetyl-alpha-D-glucosamine 1-phosphate + H(+) + CoA  (generic compartment 1)
   Genes: glmU;HP_0683
   Rhea 13725, 13726; KEGG R05332; MetaNetX MNXR109490

8. mnxr106519, EC 2.7.7.23
   UTP + N-acetyl-alpha-D-glucosamine 1-phosphate + H(+) <=> UDP-N-acetyl-alpha-D-glucosamine + diphosphate  (generic compartment 1)
   Genes: glmU;HP_0683
   Rhea 13509, 13510; KEGG R00416; MetaNetX MNXR106519

9. mnxr190644, EC 6.3.2.4
   D-alanyl-D-alanine + H(+) + ADP + phosphate <=> 2 D-alanine + ATP  (generic compartment 1)
   Genes: ddl;ddlA;HP_0738
   Rhea 11224, 11225; KEGG R01150; MetaNetX MNXR190644

Subsystem: Cell Envelope Biosynthesis